# Naphthalene degradation - Geobacillus sp. Y4.1MC1
KEGG pathway gmc00626
Organism: Geobacillus sp. Y4.1MC1 (Prokaryotes > Bacteria > Bacilli > Geobacillus)
Projected from a reference pathway through KEGG orthologs, so not all of it need apply to this organism.
Only part of this genome's gene assignments is listed here.
Class: Metabolism > Xenobiotics biodegradation and metabolism

Reactions:
1-Hydroxymethylnaphthalene => 1-Naphthaldehyde. 1-Hydroxymethylnaphthalene + NAD+ <=> 1-Naphthaldehyde + NADH + H+ (R06917, EC 1.1.1.1). Catalysed by acetaldehyde dehydrogenase / alcohol dehydrogenase: GY4MC1_3793; alcohol dehydrogenase, propanol-preferring: GY4MC1_2900, GY4MC1_3092, GY4MC1_3718.
(2-Naphthyl)methanol => 2-Naphthaldehyde. (2-Naphthyl)methanol + NAD+ <=> 2-Naphthaldehyde + NADH + H+ (R06927, EC 1.1.1.1). Catalysed by acetaldehyde dehydrogenase / alcohol dehydrogenase: GY4MC1_3793; alcohol dehydrogenase, propanol-preferring: GY4MC1_2900, GY4MC1_3092, GY4MC1_3718.
